Vitamin A metabolism in Homo sapiens
Subsystem of modelDecompSCT_new2 (opencobra/COBRA.papers), a genome-scale metabolic model of Homo sapiens. It holds 39 reactions and 38 genes.

- Oxygen + Beta-Carotene => 2 Retinal. Beta-Carotene Dioxygenase (EC 1.13.11.63, 1.14.99.36), encoded by BCO1.
- H2O + NAD+ + Retinal => 2 H+ + NADH + All-Trans-Retinoate. Retinal Dehydrogenase (EC 1.2.1.36), no gene assigned.
- Oxygen + 2 All-Trans-Retinoate => 2 4-Oxo-13-Cis-Retinoate. 4-Oxo-Retinoic Acid Formation (Oxidation), no gene assigned.
- 4-Oxo-13-Cis-Retinoate <=> 13-Cis-Oxo-Retinoic Acid. 13-Cis-4-Oxo-Retinoic Acid Isomerase, no gene assigned.
- Oxygen + H+ + NADPH + All-Trans-Retinoate => H2O + NADP+ + 4 Hydroxy Retinoic Acid. Retinoic Acid Hydroxylation (P450) (EC 1.14.14.1), no gene assigned.
- All-Trans-Retinoate <=> 13-Cis-Retinoate. 13-Cis-Retinoic Acid Isomerase, encoded by GSTM1 or GSTM1.
- Oxygen + 2 13-Cis-Retinoate => 2 13-Cis-Oxo-Retinoic Acid. 13-Cis-4-Oxo-Retinoic Acid Formation (Oxidation), no gene assigned.
- 13-Cis-Retinoate + Uridine-5'-Diphosphate-Glucuronate => Uridine Diphosphate + 13-Cis-Retinoyl Glucuronide. UDP-Glucuronosyltransferase 1-10 Precursor, Microsomal (13-Cis), encoded by UGT1A8 or UGT1A10 or UGT1A9 or UGT2B11 or UGT2B17 or UGT2B4 or UGT1A6 or UGT1A4 or UGT1A3 or UGT1A5 or UGT2B10 or UGT2B15 or UGT2B28 or UGT1A7 or UGT1A1.
- H2O + NAD+ + 13-Cis-Retinal <=> 2 H+ + NADH + 13-Cis-Retinoate. Retinal Dehydrogenase, no gene assigned.
- Oxygen + H+ + NADPH + 13-Cis-Retinoate => H2O + NADP+ + 4-Oxo-13-Cis-Retinoate. HMR_6682, encoded by CYP26B1.
- All-Trans-Retinoate + Uridine-5'-Diphosphate-Glucuronate => Uridine Diphosphate + Retinoyl Glucuronide. UDP-Glucuronosyltransferase 1-10 Precursor, Microsomal (EC 2.4.1.17), encoded by UGT1A10 or UGT1A8.
- All-Trans-Retinoate <=> 9-Cis-Retinoate. RE2658, no gene assigned.
- H2O + NAD+ + All-Trans-Retinal <=> 2 H+ + NADH + 9-Cis-Retinoate. Retinal Dehydrogenase, no gene assigned.
- H2O + NAD+ + 13-Cis-Retinal <=> 2 H+ + NADH + All-Trans-Retinoate. Retinal Dehydrogenase, no gene assigned.
- H2O + NADP+ + Retinal => 2 H+ + NADPH + All-Trans-Retinoate. Retinal Dehydrogenase (NADPH), no gene assigned.
- Retinal <=> 11-Cis-Retinal. Retinal Isomerase (11-Cis) (EC 5.2.1.3), no gene assigned.
- NAD+ + 11-Cis-Retinol <=> H+ + NADH + 11-Cis-Retinal. Retinol Dehydrogenase (11-Cis, NADH) (EC 1.1.1.315), encoded by RDH5.
- Retinal <=> All-Trans-Retinal. Retinal Isomerase (9-Cis), no gene assigned.
- NAD+ + 9-Cis-Retinol <=> H+ + NADH + All-Trans-Retinal. Retinol Dehydrogenase (9-Cis, NADH) (EC 1.1.1.315), encoded by RDH5.
- NAD+ + Retinol <=> H+ + NADH + Retinal. Retinol Dehydrogenase (All-Trans) (EC 1.1.1.1, 1.1.1.105), encoded by RDH5 or RDH16.
- Retinal <=> 13-Cis-Retinal. RE2655, no gene assigned.
- H2O + NAD+ + 13-Cis-Retinal => 2 H+ + NADH + 13-Cis-Retinoate. Retinal Dehydrogenase, no gene assigned.
- H2O + NADP+ + 13-Cis-Retinal => 2 H+ + NADPH + 13-Cis-Retinoate. Retinal Dehydrogenase (NADPH), no gene assigned.
- NAD+ + 13-Cis-Retinol <=> H+ + NADH + 13-Cis-Retinal. Retinol Dehydrogenase (13-Cis, NADH), encoded by RDH5.
- 13-Cis-Retinal <=> Retinal. HMR 6672, no gene assigned.
- Phosphatidylcholine [hs] + Retinol => 1-Acyl-Sn-Glycero-3-Phosphocholine [hs] + Fatty Acid Retinol. Lecithin Retinol Acyltransferase, encoded by LRAT.
- H2O + Fatty Acid Retinol => H+ + R Total 2 Position + Retinol. Retinyl Ester Hydrolase, encoded by PNPLA4.
- NADP+ + Retinol => H+ + NADPH + Retinal. Retinol Dehydrogenase (All-Trans, NADPH) (EC 1.1.1.-, 1.1.1.300), encoded by RDH10 or RDH13 or RDH12 or RDH11 or SDR16C5 or RDH14 or RDH8.
- R Total 2 Coenzyme A + Retinol => CoA + Fatty Acid Retinol. Retinol Acyltransferase, no gene assigned.
- Retinol <=> 11-Cis-Retinol. Retinol Isomerase (11-Cis) (EC 5.2.1.7), no gene assigned.
- Phosphatidylcholine [hs] + 11-Cis-Retinol => Fatty Acid 11-Cis-Retinol + 1-Acyl-Sn-Glycero-3-Phosphocholine [hs]. Lecithin Retinol Acyltransferase (11-Cis), no gene assigned.
- H2O + Fatty Acid 11-Cis-Retinol => H+ + R Total 2 Position + 11-Cis-Retinol. Retinyl Ester Hydrolase (11-Cis), no gene assigned.
- NADP+ + 11-Cis-Retinol => H+ + NADPH + 11-Cis-Retinal. Retinol Dehydrogenase (11-Cis, NADPH) (EC 1.1.1.-), encoded by RDH13 or RDH12 or RDH11 or RDH14 or SDR16C5.
- Retinol <=> 9-Cis-Retinol. Retinol Isomerase (9-Cis), no gene assigned.
- Phosphatidylcholine [hs] + 9-Cis-Retinol => Fatty Acid 9-Cis-Retinol + 1-Acyl-Sn-Glycero-3-Phosphocholine [hs]. Lecithin Retinol Acyltransferase (9-Cis), no gene assigned.
- H2O + Fatty Acid 9-Cis-Retinol => H+ + R Total 2 Position + 9-Cis-Retinol. Retinyl Ester Hydrolase (9-Cis), no gene assigned.
- NADP+ + 9-Cis-Retinol => H+ + NADPH + All-Trans-Retinal. Retinol Dehydrogenase (9-Cis, NADPH) (EC 1.1.1.-), encoded by SDR16C5 or RDH13 or RDH12 or RDH11 or RDH14 or RDH8.
- Retinol <=> 13-Cis-Retinol. Retinol Isomerase (13-Cis), no gene assigned.
- NAD+ + Retinol => H+ + NADH + Retinal. Alcohol Dehydrogenase, encoded by HSD17B6 or RDH5 or ADHFE1 or SDR16C5 or ADH6 or ADH1A or ADH7 or ADH1B or ADH5 or ADH4 or ADH1C.